# Cardiolipin Biosynthesis CL(18:1(9Z)/18:4(6Z,9Z,12Z,15Z)/16:1(9Z)/16:0) (SMP0292415)

Organism: Mus musculus
Category: Metabolite Pathway / Metabolic

## Description
Cardiolipin (CL) is an important component of the inner mitochondrial membrane where it constitutes about 20% of the total lipid composition. It is essential for the optimal function of numerous enzymes that are involved in mitochondrial energy metabolism (Wikipedia). Cardiolipin biosynthesis occurs mainly in the mitochondria, but there also exists an alternative synthesis route for CDP-diacylglycerol that takes place in the endoplasmic reticulum. This second route may supplement this pathway. All membrane-localized enzymes are coloured dark green in the image. First, dihydroxyacetone phosphate (or glycerone phosphate) from glycolysis is used by the cytosolic enzyme glycerol-3-phosphate dehydrogenase [NAD(+)] to synthesize sn-glycerol 3-phosphate. Second, the mitochondrial outer membrane enzyme glycerol-3-phosphate acyltransferase esterifies an acyl-group to the sn-1 position of sn-glycerol 3-phosphate to form 1-acyl-sn-glycerol 3-phosphate (lysophosphatidic acid or LPA). Third, the enzyme 1-acyl-sn-glycerol-3-phosphate acyltransferase converts LPA into phosphatidic acid (PA or 1,2-diacyl-sn-glycerol 3-phosphate) by esterifying an acyl-group to the sn-2 position of the glycerol backbone. PA is then transferred to the inner mitochondrial membrane to continue cardiolipin synthesis. Fourth, magnesium-dependent phosphatidate cytidylyltransferase catalyzes the conversion of PA into CDP-diacylglycerol. Fifth, CDP-diacylglycerol--glycerol-3-phosphate 3-phosphatidyltransferase synthesizes phosphatidylglycerophosphate (PGP). Sixth, phosphatidylglycerophosphatase and protein-tyrosine phosphatase dephosphorylates PGP to form phosphatidylglycerol (PG). Last, cardiolipin synthase catalyzes the synthesis of cardiolipin by transferring a phosphatidyl group from a second CDP-diacylglycerol to PG. It requires a divalent metal cation cofactor.

## Reactions among these elements
1. Dihydroxyacetone phosphate + NADH => Glycerol 3-phosphate + NAD; catalysed by Glycerol-3-phosphate dehydrogenase [NAD(+)], cytoplasmic (Gpd1)
2. Oleoyl-CoA + Glycerol 3-phosphate => Coenzyme A + LysoPA(18:1(9Z)/0:0); catalysed by Glycerol-3-phosphate acyltransferase (Gpam), glycerol-3-phosphate acyltransferase
3. LysoPA(18:1(9Z)/0:0) + Stearidonoyl-CoA => Coenzyme A + PA(18:1(9Z)/18:4(6Z,9Z,12Z,15Z)); catalysed by 1-Acyl-sn-glycerol-3-phosphate acyltransferase epsilon

## Proteins
Glycerol-3-phosphate dehydrogenase [NAD(+)], cytoplasmic (Gpd1, P13707); Glycerol-3-phosphate dehydrogenase [NAD(+)], cytoplasmic (Gpd1, Q5DTS5); 1-Acyl-sn-glycerol-3-phosphate acyltransferase epsilon (Agpat5, Q9D1E8); 1-acyl-sn-glycerol-3-phosphate acyltransferase epsilon (Agpat5, Q8CGN6); Phosphatidate cytidylyltransferase 2 (Cds2, Q99L43); Phosphatidate cytidylyltransferase 2 (Cds2, Q6NSU1); CDP-diacylglycerol--glycerol-3-phosphate 3-phosphatidyltransferase, mitochondrial (Pgs1, Q8BHF7); CDP-diacylglycerol--glycerol-3-phosphate 3-phosphatidyltransferase, mitochondrial (Pgs1, Q8R4R7); Phosphatidylglycerophosphatase and protein-tyrosine phosphatase 1 (Ptpmt1, Q66GT5); Phosphatidylglycerophosphatase and protein-tyrosine phosphatase 1 (Ptpmt1, Q9D622); Glycerol-3-phosphate acyltransferase; Cardiolipin synthase

## Genes in the diagram
Gpam, Crls1

## Metabolites
CDP-DG(16:1(9Z)/16:0); Coenzyme A; Cytidine monophosphate; Cytidine triphosphate; Dihydroxyacetone phosphate; Glycerol 3-phosphate; Hydrogen Ion; LysoPA(18:1(9Z)/0:0); NAD; NADH; Oleoyl-CoA; PA(18:1(9Z)/18:4(6Z,9Z,12Z,15Z)); PG(16:0/16:0); Phosphate; Pyrophosphate; Stearidonoyl-CoA; Water

## References
PMID 3027100, PMID 3755721, PMID 3015943, PMID 1721057, PMID 16682971, PMID 16141072